KBase model GCF_000016425.1: Sulfur metabolism
Organism: Salinispora tropica CNB-440
4 reactions and 2 genes.
The model file names no subsystems; reactions are grouped by the subsystem or pathway that their identifiers have in BiGG, VMH, KEGG or MetaCyc, so a group may be only a fragment of its pathway.

- APS + trdrd → AMP + H+ + Sulfite + trdox in the cytosol. AMP,sulfite:thioredoxin-disulfide oxidoreductase(adenosine-5'-phosphosulfate-forming) (EC 1.8.4.10), encoded by STROP_RS18610. KEGG R07176.
- 3-phosphoadenylylsulfate + trdrd → Adenosine 3-5-bisphosphate + H+ + Sulfite + trdox in the cytosol. adenosine 3',5'-bisphosphate,sulfite:oxidized-thioredoxin oxidoreductase (3'-phosphoadenosine-5'-phosphosulfate -forming) (EC 1.8.4.8), encoded by STROP_RS18610. KEGG R02021.
- O2 + FMNH2 + methanesulfonate → H2O + FMN + Formaldehyde + H+ + Sulfite in the cytosol. FMNH2-dependent monooxygenase (methanesulfonate) (EC 1.14.14.34), encoded by STROP_RS14220.
- NH3 + H+ + 2-Oxobutyrate + H2S → H2O + Homocysteine in the cytosol. L-homocysteine hydrogen-sulfide-lyase (deaminating; 2-oxobutanoate-forming) (EC 4.4.1.2), no gene assigned. KEGG R01283.

Genes: STROP_RS18610, STROP_RS14220